Transport, Inner Membrane in an organism or community that the file does not name
Subsystem of YT_bin_34_pep (JianfengLiu1/Biohydrogen_GEMs_iMeta), a genome-scale metabolic model of an organism or community that the file does not name. It holds 33 reactions and 23 genes.
The model file names no subsystems; reactions are grouped by the subsystem or pathway that their identifiers have in BiGG, VMH, KEGG or MetaCyc, so a group may be only a fragment of its pathway.

- Agmatine [cytosol] + L-Arginine [periplasm] ⇌ Agmatine [periplasm] + L-Arginine [cytosol]. Arginine/agmatine antiport (periplasm), no gene assigned.
- L-Arginine [periplasm] + ATP [cytosol] + H2O [cytosol] → ADP [cytosol] + L-Arginine [cytosol] + H+ [cytosol] + Phosphate [cytosol]. L-arginine transport via ABC system (periplasm) (EC 3.6.3.21), encoded by YT_bin_34_GM000074 or YT_bin_34_GM001636.
- ATP [cytosol] + Calcium [periplasm] + H2O [cytosol] → ADP [cytosol] + Calcium [cytosol] + H+ [cytosol] + Phosphate [cytosol]. Calcium transport via ABC system (periplasm) (EC 3.6.3.8), encoded by YT_bin_34_GM001424 or YT_bin_34_GM002199.
- CO2 [periplasm] ⇌ CO2 [cytosol]. CO2 transporter via diffusion (periplasm), spontaneous (no gene).
- Carbon monoxide [periplasm] ⇌ Carbon monoxide [cytosol]. Co transport via diffusion (periplasm to cytosol), spontaneous (no gene).
- D-Alanine [periplasm] + ATP [cytosol] + H2O [cytosol] → ADP [cytosol] + D-Alanine [cytosol] + H+ [cytosol] + Phosphate [cytosol]. D-alanine transport via ABC peptide transporter, encoded by YT_bin_34_GM001187 and YT_bin_34_GM001190.
- Ethanol [periplasm] ⇌ Ethanol [cytosol]. Ethanol reversible transport via diffusion (periplasm), spontaneous (no gene).
- Formaldehyde [periplasm] ⇌ Formaldehyde [cytosol]. Formaldehyde transport via diffusion (periplasm), spontaneous (no gene).
- Fe2+ [periplasm] + GTP [cytosol] + H2O [cytosol] → Fe2+ [cytosol] + GDP [cytosol] + H+ [cytosol] + Phosphate [cytosol]. Iron (II) transport via ABC system (GTP) (periplasm), encoded by YT_bin_34_GM001466.
- Iron (Fe3+) [periplasm] + GTP [cytosol] + H2O [cytosol] → Iron (Fe3+) [cytosol] + GDP [cytosol] + H+ [cytosol] + Phosphate [cytosol]. Iron (III) transport via ABC system (GTP) (periplasm), encoded by YT_bin_34_GM001466.
- ATP [cytosol] + Glycerophosphoglycerol [periplasm] + H2O [cytosol] → ADP [cytosol] + Glycerophosphoglycerol [cytosol] + H+ [cytosol] + Phosphate [cytosol]. Sn-glycerol-3-phosphoglycerol transport via ABC system (periplasm), encoded by YT_bin_34_GM000609 or YT_bin_34_GM001959.
- H2O [periplasm] ⇌ H2O [cytosol]. H2O transport via diffusion (periplasm), spontaneous (no gene).
- Hydrogen [periplasm] ⇌ Hydrogen [cytosol]. Hydrogen transport diffusion (periplasm), spontaneous (no gene).
- ATP [cytosol] + H2O [cytosol] + L-Leucine [periplasm] → ADP [cytosol] + H+ [cytosol] + L-Leucine [cytosol] + Phosphate [cytosol]. L-leucine transport via ABC system (periplasm), encoded by YT_bin_34_GM001190 or (YT_bin_34_GM001187 and YT_bin_34_GM001190) or (YT_bin_34_GM001190 and YT_bin_34_GM001191) or (YT_bin_34_GM001189 and YT_bin_34_GM001190 and YT_bin_34_GM001191).
- Methanol [periplasm] ⇌ Methanol [cytosol]. Methanol reversible transport via diffusion (periplasm), spontaneous (no gene).
- H+ [periplasm] + Magnesium [periplasm] → H+ [cytosol] + Magnesium [cytosol]. Magnesium transport in via proton symport (periplasm), encoded by YT_bin_34_GM001110.
- ATP [cytosol] + H2O [cytosol] + Nitrate [periplasm] → ADP [cytosol] + H+ [cytosol] + Nitrate [cytosol] + Phosphate [cytosol]. Nitrate transport via ABC system (periplasm) (EC 3.6.3.26), encoded by YT_bin_34_GM000850 or (YT_bin_34_GM000849 and YT_bin_34_GM000850).
- ATP [cytosol] + H2O [cytosol] + Putrescine [periplasm] → ADP [cytosol] + H+ [cytosol] + Phosphate [cytosol] + Putrescine [cytosol]. Putrescine transport via ABC system (periplasm) (EC 3.6.3.31), encoded by YT_bin_34_GM000609 or YT_bin_34_GM000627 or YT_bin_34_GM001009 or YT_bin_34_GM001959.
- Ornithine [cytosol] + Putrescine [periplasm] ⇌ Ornithine [periplasm] + Putrescine [cytosol]. Putrescine/ornithine antiporter (periplasm), no gene assigned.
- ATP [cytosol] + H2O [cytosol] + Ornithine [periplasm] → ADP [cytosol] + H+ [cytosol] + Ornithine [cytosol] + Phosphate [cytosol]. Ornithine transport via ABC system (periplasm) (EC 3.6.3.21), encoded by YT_bin_34_GM000074 and YT_bin_34_GM001636.
- 3 hydroxyoctanoic acid [periplasm] ⇌ 3 hydroxyoctanoic acid [cytosol]. R 3 Hydroxy acid transport diffusion C80   periplasm, no gene assigned.
- ATP [cytosol] + H2O [cytosol] + Salmochelin-S4 [cytosol] → ADP [cytosol] + H+ [cytosol] + Phosphate [cytosol] + Salmochelin-S4 [periplasm]. Salmochelin S4 transport via ABC system periplasm, encoded by YT_bin_34_GM000869.
- ATP [cytosol] + H2O [cytosol] + Sulfite [periplasm] → ADP [cytosol] + H+ [cytosol] + Phosphate [cytosol] + Sulfite [cytosol]. Sulfite transport via ABC system (periplasm), encoded by YT_bin_34_GM001009 or YT_bin_34_GM001959.
- Sodium [periplasm] + Sulfate [periplasm] → Sodium [cytosol] + Sulfate [cytosol]. Sulfate transport via sodium symport, encoded by YT_bin_34_GM001352.
- ATP [cytosol] + H2O [cytosol] + L-Threonine [periplasm] → ADP [cytosol] + H+ [cytosol] + Phosphate [cytosol] + L-Threonine [cytosol]. L-threonine transport via ABC system (periplasm), encoded by YT_bin_34_GM001190 and YT_bin_34_GM001191.
- Arsenate [periplasm] + H+ [periplasm] → Arsenate [cytosol] + H+ [cytosol]. Arsenate reversible transport via symport (periplasm), encoded by YT_bin_34_GM001171.
- Arsenate [cytosol] + Sodium [periplasm] → Arsenate [periplasm] + Sodium [cytosol]. Arsenate transporter via sodium antiport (periplasm), no gene assigned.
- ATP [cytosol] + H2O [cytosol] + Potassium [periplasm] → ADP [cytosol] + H+ [periplasm] + Potassium [cytosol] + Phosphate [cytosol]. H+/K+ gastric/non-gastric P-ATPase and ABC ATPase (periplasm) (EC 3.6.3.10, 3.6.3.12), encoded by YT_bin_34_GM000735 and YT_bin_34_GM000736 and YT_bin_34_GM000737.
- Potassium [cytosol] + Ammonium [periplasm] → Potassium [periplasm] + Ammonium [cytosol]. Ammonium transport out via K+ antiport (periplasm), encoded by YT_bin_34_GM001525.
- ATP [cytosol] + H2O [cytosol] + Spermidine [periplasm] → ADP [cytosol] + H+ [cytosol] + Phosphate [cytosol] + Spermidine [cytosol]. Spermidine transport via ABC system (periplasm) (EC 3.6.3.31), encoded by YT_bin_34_GM000609 or YT_bin_34_GM001009.
- H+ [periplasm] + Spermidine [cytosol] → H+ [cytosol] + Spermidine [periplasm]. Spermidine transport out via proton antiport (periplasm), no gene assigned.
- ATP [cytosol] + H2O [cytosol] + L-Valine [periplasm] → ADP [cytosol] + H+ [cytosol] + Phosphate [cytosol] + L-Valine [cytosol]. L-valine transport via ABC system (periplasm), encoded by (YT_bin_34_GM001187 and YT_bin_34_GM001190) or (YT_bin_34_GM001190 and YT_bin_34_GM001191) or (YT_bin_34_GM001189 and YT_bin_34_GM001190 and YT_bin_34_GM001191).
- H+ [periplasm] + L-Valine [cytosol] → H+ [cytosol] + L-Valine [periplasm]. L-valine transport out via proton antiport (periplasm), no gene assigned.